blankName (saracardoso/Metabolic_Models): Fatty acid activation (cytosolic)
Organism: Homo sapiens
67 reactions and 17 genes.

1. MAR00156, EC 6.2.1.2
   AMP + butyryl-CoA + PPi <-> ATP + butyrate + CoA  (cytosol)
   Genes: ACSM3 or ACSM2B or ACSM1 or ACSM5 or ACSM2A or ACSM4

2. MAR00165, EC 6.2.1.2
   AMP + pentanoyl-CoA + PPi <-> ATP + CoA + valeric acid  (cytosol)
   Genes: ACSM3 or ACSM2B or ACSM1 or ACSM5 or ACSM2A or ACSM4

3. MAR00168, EC 6.2.1.2
   AMP + hexanoyl-CoA + PPi <-> ATP + CoA + hexanoic acid  (cytosol)
   Genes: ACSM3 or ACSM2B or ACSM1 or ACSM5 or ACSM2A or ACSM4

4. MAR00171, EC 6.2.1.2
   AMP + heptanoyl-CoA + PPi -> ATP + CoA + heptylic acid  (cytosol)
   Genes: ACSM3 or ACSM2B or ACSM1 or ACSM5 or ACSM2A or ACSM4 Closed in the default model.

5. MAR00174, EC 6.2.1.2
   AMP + octanoyl-CoA + PPi <-> ATP + CoA + octanoic acid  (cytosol)
   Genes: ACSM3 or ACSM2B or ACSM1 or ACSM5 or ACSM2A or ACSM4

6. MAR00177, EC 6.2.1.2
   AMP + nonanoyl-CoA + PPi -> ATP + CoA + nonanoic acid  (cytosol)
   Genes: ACSM3 or ACSM2B or ACSM1 or ACSM5 or ACSM2A or ACSM4 Closed in the default model.

7. MAR00180, EC 6.2.1.2
   AMP + decanoyl-CoA + PPi <-> ATP + CoA + decanoic acid  (cytosol)
   Genes: ACSM3 or ACSM2B or ACSM1 or ACSM5 or ACSM2A or ACSM4

8. MAR00184, EC 6.2.1.2
   AMP + PPi + undecanoyl-CoA -> ATP + CoA + undecylic acid  (cytosol)
   Genes: ACSM3 or ACSM2B or ACSM1 or ACSM5 or ACSM2A or ACSM4 Closed in the default model.

9. MAR00188, EC 6.2.1.3
   AMP + lauroyl-CoA + PPi <-> ATP + CoA + lauric acid  (cytosol)
   Genes: ACSL4 or ACSBG1 or ACSL3 or ACSBG2 or SLC27A2 or ACSL1 or ACSL6 or ACSL5 or MEIKIN

10. MAR00192, EC 6.2.1.3
   AMP + PPi + tridecanoyl-CoA <-> ATP + CoA + tridecylic acid  (cytosol)
   Genes: ACSL4 or ACSBG1 or ACSL3 or ACSBG2 or SLC27A2 or ACSL1 or ACSL6 or ACSL5 or MEIKIN

11. MAR00196, EC 6.2.1.3
   AMP + myristoyl-CoA + PPi <-> ATP + CoA + myristic acid  (cytosol)
   Genes: ACSL4 or ACSBG1 or ACSL3 or ACSBG2 or SLC27A2 or ACSL1 or ACSL6 or ACSL5 or MEIKIN

12. MAR00200, EC 6.2.1.3
   (9E)-tetradecenoic acid + ATP + CoA <-> (9E)-tetradecenoyl-CoA + AMP + PPi  (cytosol)
   Genes: ACSL4 or ACSBG1 or ACSL3 or ACSBG2 or SLC27A2 or ACSL1 or ACSL6 or ACSL5 or MEIKIN

13. MAR00204, EC 6.2.1.3
   (7Z)-tetradecenoic acid + ATP + CoA <-> (7Z)-tetradecenoyl-CoA + AMP + PPi  (cytosol)
   Genes: ACSL4 or ACSBG1 or ACSL3 or ACSBG2 or SLC27A2 or ACSL1 or ACSL6 or ACSL5 or MEIKIN

14. MAR00209, EC 6.2.1.3
   5-tetradecenoyl-CoA + AMP + PPi <-> ATP + CoA + physeteric acid  (cytosol)
   Genes: ACSL4 or ACSBG1 or ACSL3 or ACSBG2 or SLC27A2 or ACSL1 or ACSL6 or ACSL5 or MEIKIN

15. MAR00213, EC 6.2.1.3
   AMP + pentadecanoyl-CoA + PPi <-> ATP + CoA + pentadecylic acid  (cytosol)
   Genes: ACSL4 or ACSBG1 or ACSL3 or ACSBG2 or SLC27A2 or ACSL1 or ACSL6 or ACSL5 or MEIKIN

16. MAR00217, EC 6.2.1.3
   AMP + palmitoyl-CoA + PPi <-> ATP + CoA + palmitate  (cytosol)
   Genes: ACSL4 or ACSBG1 or ACSL3 or ACSBG2 or SLC27A2 or ACSL1 or ACSL6 or ACSL5 or MEIKIN
   Evidence: PMID 8584017, 10548543, 17379924, 17681178, 10548543

17. MAR00226, EC 6.2.1.3
   AMP + palmitoleoyl-CoA + PPi -> ATP + CoA + palmitolate  (cytosol)
   Genes: ACSL4 or ACSBG1 or ACSL3 or ACSBG2 or SLC27A2 or ACSL1 or ACSL6 or ACSL5 or MEIKIN
   Evidence: PMID 8584017, 9784915, 10479480 Closed in the default model.

18. MAR00233, EC 6.2.1.3
   7-hexadecenoyl-CoA + AMP + PPi <-> 7-palmitoleic acid + ATP + CoA  (cytosol)
   Genes: ACSL4 or ACSBG1 or ACSL3 or ACSBG2 or SLC27A2 or ACSL1 or ACSL6 or ACSL5 or MEIKIN

19. MAR00237, EC 6.2.1.3
   AMP + heptadecanoyl-CoA + PPi <-> ATP + CoA + margaric acid  (cytosol)
   Genes: ACSL4 or ACSBG1 or ACSL3 or ACSBG2 or SLC27A2 or ACSL1 or ACSL6 or ACSL5 or MEIKIN

20. MAR00241, EC 6.2.1.3
   (10Z)-heptadecenoic acid + ATP + CoA <-> (10Z)-heptadecenoyl-CoA + AMP + PPi  (cytosol)
   Genes: ACSL4 or ACSBG1 or ACSL3 or ACSBG2 or SLC27A2 or ACSL1 or ACSL6 or ACSL5 or MEIKIN

21. MAR00245, EC 6.2.1.3
   9-heptadecenoyl-CoA + AMP + PPi <-> 9-heptadecylenic acid + ATP + CoA  (cytosol)
   Genes: ACSL4 or ACSBG1 or ACSL3 or ACSBG2 or SLC27A2 or ACSL1 or ACSL6 or ACSL5 or MEIKIN

22. MAR00249, EC 6.2.1.3
   AMP + PPi + stearoyl-CoA <-> ATP + CoA + stearate  (cytosol)
   Genes: ACSL4 or ACSBG1 or ACOT2 or ACSL3 or ACSBG2 or SLC27A2 or ACSL1 or ACSL6 or ACOT4 or ACSL5 or MEIKIN
   Evidence: PMID 8584017

23. MAR00255, EC 6.2.1.3
   (13Z)-octadecenoic acid + ATP + CoA <-> (13Z)-octadecenoyl-CoA + AMP + PPi  (cytosol)
   Genes: ACSL4 or ACSBG1 or ACSL3 or ACSBG2 or SLC27A2 or ACSL1 or ACSL6 or ACSL5 or MEIKIN

24. MAR00271, EC 6.2.1.3
   (13Z)-octadecenoyl-CoA + AMP + PPi <-> (7Z)-octadecenoic acid + ATP + CoA  (cytosol)
   Genes: ACSL4 or ACSBG1 or ACSL3 or ACSBG2 or SLC27A2 or ACSL1 or ACSL6 or ACSL5 or MEIKIN

25. MAR00259, EC 6.2.1.3
   AMP + cis-vaccenoyl-CoA + PPi <-> ATP + cis-vaccenic acid + CoA  (cytosol)
   Genes: ACSL4 or ACSBG1 or ACSL3 or ACSBG2 or SLC27A2 or ACSL1 or ACSL6 or ACSL5 or MEIKIN

26. MAR00263, EC 6.2.1.3
   ATP + CoA + oleate -> AMP + oleoyl-CoA + PPi  (cytosol)
   Genes: ACSL4 or ACSBG1 or ACSL3 or ACSBG2 or SLC27A2 or ACSL1 or ACSL6 or ACSL5 or MEIKIN
   Evidence: PMID 8584017

27. MAR00267, EC 6.2.1.3
   (9E)-octadecenoyl-CoA + AMP + PPi -> ATP + CoA + elaidate  (cytosol)
   Genes: ACSL4 or ACSBG1 or ACSL3 or ACSBG2 or SLC27A2 or ACSL1 or ACSL6 or ACSL5 or MEIKIN Closed in the default model.

28. MAR00275, EC 6.2.1.3
   (6Z,9Z)-octadecadienoic acid + ATP + CoA <-> (6Z,9Z)-octadecadienoyl-CoA + AMP + PPi  (cytosol)
   Genes: ACSL4 or ACSBG1 or ACSL3 or ACSBG2 or SLC27A2 or ACSL1 or ACSL6 or ACSL5 or MEIKIN

29. MAR00279, EC 6.2.1.3
   AMP + nonadecanoyl-CoA + PPi <-> ATP + CoA + nonadecylic acid  (cytosol)
   Genes: ACSL4 or ACSBG1 or ACSL3 or ACSBG2 or SLC27A2 or ACSL1 or ACSL6 or ACSL5 or MEIKIN

30. MAR00283, EC 6.2.1.3
   AMP + eicosanoyl-CoA + PPi <-> ATP + CoA + eicosanoate  (cytosol)
   Genes: ACSL4 or ACSBG1 or ACSL3 or ACSBG2 or SLC27A2 or ACSL1 or ACSL6 or ACSL5 or MEIKIN

31. MAR00289, EC 6.2.1.3
   (13Z)-eicosenoic acid + ATP + CoA <-> (13Z)-eicosenoyl-CoA + AMP + PPi  (cytosol)
   Genes: ACSL4 or ACSBG1 or ACSL3 or ACSBG2 or SLC27A2 or ACSL1 or ACSL6 or ACSL5 or MEIKIN

32. MAR00293, EC 6.2.1.3
   (11Z)-eicosenoyl-CoA + AMP + PPi <-> ATP + cis-gondoic acid + CoA  (cytosol)
   Genes: ACSL4 or ACSBG1 or ACSL3 or ACSBG2 or SLC27A2 or ACSL1 or ACSL6 or ACSL5 or MEIKIN

33. MAR00297, EC 6.2.1.3
   9-eicosenoic acid + ATP + CoA <-> 9-eicosenoyl-CoA + AMP + PPi  (cytosol)
   Genes: ACSL4 or ACSBG1 or ACSL3 or ACSBG2 or SLC27A2 or ACSL1 or ACSL6 or ACSL5 or MEIKIN

34. MAR00301, EC 6.2.1.3
   (8Z,11Z)-eicosadienoyl-CoA + AMP + PPi <-> 8,11-eicosadienoic acid + ATP + CoA  (cytosol)
   Genes: ACSL4 or ACSBG1 or ACSL3 or ACSBG2 or SLC27A2 or ACSL1 or ACSL6 or ACSL5 or MEIKIN

35. MAR00305, EC 6.2.1.3
   (5Z,8Z,11Z)-eicosatrienoyl-CoA + AMP + PPi <-> ATP + CoA + mead acid  (cytosol)
   Genes: ACSL4 or ACSBG1 or ACSL3 or ACSBG2 or SLC27A2 or ACSL1 or ACSL6 or ACSL5 or MEIKIN

36. MAR00309, EC 6.2.1.3
   AMP + heneicosanoyl-CoA + PPi <-> ATP + CoA + henicosanoic acid  (cytosol)
   Genes: ACSL4 or ACSBG1 or ACSL3 or ACSBG2 or SLC27A2 or ACSL1 or ACSL6 or ACSL5 or MEIKIN

37. MAR00313, EC 6.2.1.3
   AMP + docosanoyl-CoA + PPi <-> ATP + behenic acid + CoA  (cytosol)
   Genes: ACSL4 or ACSBG1 or ACSL3 or ACSBG2 or SLC27A2 or ACSL1 or ACSL6 or ACSL5 or MEIKIN

38. MAR00319, EC 6.2.1.3
   (13Z)-docosenoyl-CoA + AMP + PPi <-> ATP + cis-erucic acid + CoA  (cytosol)
   Genes: ACSL4 or ACSBG1 or ACSL3 or ACSBG2 or SLC27A2 or ACSL1 or ACSL6 or ACSL5 or MEIKIN

39. MAR00323, EC 6.2.1.3
   (11Z)-docosenoyl-CoA + AMP + PPi <-> ATP + cis-cetoleic acid + CoA  (cytosol)
   Genes: ACSL4 or ACSBG1 or ACSL3 or ACSBG2 or SLC27A2 or ACSL1 or ACSL6 or ACSL5 or MEIKIN

40. MAR00327, EC 6.2.1.3
   AMP + PPi + tricosanoyl-CoA <-> ATP + CoA + tricosanoic acid  (cytosol)
   Genes: ACSL4 or ACSBG1 or ACSL3 or ACSBG2 or SLC27A2 or ACSL1 or ACSL6 or ACSL5 or MEIKIN

41. MAR00331, EC 6.2.1.3
   AMP + PPi + tetracosanoyl-CoA <-> ATP + CoA + lignocerate  (cytosol)
   Genes: ACSL4 or ACSBG1 or ACSL3 or ACSBG2 or SLC27A2 or ACSL1 or ACSL6 or ACSL5 or MEIKIN

42. MAR00337, EC 6.2.1.3
   (15Z)-tetracosenoyl-CoA + AMP + PPi <-> ATP + CoA + nervonic acid  (cytosol)
   Genes: ACSL4 or ACSBG1 or ACSL3 or ACSBG2 or SLC27A2 or ACSL1 or ACSL6 or ACSL5 or MEIKIN

43. MAR00341, EC 6.2.1.3
   AMP + hexacosanoyl-CoA + PPi <-> ATP + cerotic acid + CoA  (cytosol)
   Genes: ACSL4 or ACSBG1 or ACSL3 or ACSBG2 or SLC27A2 or ACSL1 or ACSL6 or ACSL5 or MEIKIN

44. MAR00345, EC 6.2.1.3
   AMP + hexacosenoyl-CoA + PPi <-> ATP + CoA + ximenic acid  (cytosol)
   Genes: ACSL4 or ACSBG1 or ACSL3 or ACSBG2 or SLC27A2 or ACSL1 or ACSL6 or ACSL5 or MEIKIN

45. MAR00349, EC 6.2.1.3
   AMP + linolenoyl-CoA + PPi <-> ATP + CoA + linolenate  (cytosol)
   Genes: ACSL4 or ACSBG1 or ACSL3 or ACSBG2 or SLC27A2 or ACSL1 or ACSL6 or ACSL5 or MEIKIN

46. MAR00353, EC 6.2.1.3
   (6Z,9Z,12Z,15Z)-octadecatetraenoyl-CoA + AMP + PPi <-> ATP + CoA + stearidonic acid  (cytosol)
   Genes: ACSL4 or ACSBG1 or ACSL3 or ACSBG2 or SLC27A2 or ACSL1 or ACSL6 or ACSL5 or MEIKIN

47. MAR00357, EC 6.2.1.3
   (8Z,11Z,14Z,17Z)-eicosatetraenoyl-CoA + AMP + PPi <-> ATP + CoA + omega-3-arachidonic acid  (cytosol)
   Genes: ACSL4 or ACSBG1 or ACSL3 or ACSBG2 or SLC27A2 or ACSL1 or ACSL6 or ACSL5 or MEIKIN

48. MAR00361, EC 6.2.1.3
   (5Z,8Z,11Z,14Z,17Z)-eicosapentaenoyl-CoA + AMP + PPi <-> ATP + CoA + EPA  (cytosol)
   Genes: ACSL4 or ACSBG1 or ACSL3 or ACSBG2 or SLC27A2 or ACSL1 or ACSL6 or ACSL5 or MEIKIN
   Evidence: PMID 10479480, 9784915, 10479480, 9784915

49. MAR00365, EC 6.2.1.3
   (7Z,10Z,13Z,16Z,19Z)-docosapentaenoyl-CoA + AMP + PPi <-> ATP + CoA + DPA  (cytosol)
   Genes: ACSL4 or ACSBG1 or ACSL3 or ACSBG2 or SLC27A2 or ACSL1 or ACSL6 or ACSL5 or MEIKIN

50. MAR00369, EC 6.2.1.3
   (9Z,12Z,15Z,18Z,21Z)-TPA + ATP + CoA <-> (9Z,12Z,15Z,18Z,21Z)-tetracosapentaenoyl-CoA + AMP + PPi  (cytosol)
   Genes: ACSL4 or ACSBG1 or ACSL3 or ACSBG2 or SLC27A2 or ACSL1 or ACSL6 or ACSL5 or MEIKIN

51. MAR00373, EC 6.2.1.3
   (6Z,9Z,12Z,15Z,18Z,21Z)-THA + ATP + CoA <-> (6Z,9Z,12Z,15Z,18Z,21Z)-tetracosahexaenoyl-CoA + AMP + PPi  (cytosol)
   Genes: ACSL4 or ACSBG1 or ACSL3 or ACSBG2 or SLC27A2 or ACSL1 or ACSL6 or ACSL5 or MEIKIN
   Evidence: PMID 9784915, 9784915

52. MAR00377, EC 6.2.1.3
   (4Z,7Z,10Z,13Z,16Z,19Z)-docosahexaenoyl-CoA + AMP + PPi <-> ATP + CoA + DHA  (cytosol)
   Genes: ACSL4 or ACSBG1 or ACSL3 or ACSBG2 or SLC27A2 or ACSL1 or ACSL6 or ACSL5 or MEIKIN

53. MAR00381, EC 6.2.1.3
   (11Z,14Z,17Z)-eicosatrienoic acid + ATP + CoA <-> (11Z,14Z,17Z)-eicosatrienoyl-CoA + AMP + PPi  (cytosol)
   Genes: ACSL4 or ACSBG1 or ACSL3 or ACSBG2 or SLC27A2 or ACSL1 or ACSL6 or ACSL5 or MEIKIN

54. MAR00385, EC 6.2.1.3
   13,16,19-docosatrienoic acid + ATP + CoA <-> 13,16,19-docosatrienoyl-CoA + AMP + PPi  (cytosol)
   Genes: ACSL4 or ACSBG1 or ACSL3 or ACSBG2 or SLC27A2 or ACSL1 or ACSL6 or ACSL5 or MEIKIN

55. MAR00389, EC 6.2.1.3
   10,13,16,19-docosatetraenoic acid + ATP + CoA <-> 10,13,16,19-docosatetraenoyl-CoA + AMP + PPi  (cytosol)
   Genes: ACSL4 or ACSBG1 or ACSL3 or ACSBG2 or SLC27A2 or ACSL1 or ACSL6 or ACSL5 or MEIKIN

56. MAR00393, EC 6.2.1.3
   12,15,18,21-tetracosatetraenoic acid + ATP + CoA <-> 12,15,18,21-tetracosatetraenoyl-CoA + AMP + PPi  (cytosol)
   Genes: ACSL4 or ACSBG1 or ACSL3 or ACSBG2 or SLC27A2 or ACSL1 or ACSL6 or ACSL5 or MEIKIN

57. MAR00397, EC 6.2.1.3
   AMP + linoleoyl-CoA + PPi <-> ATP + CoA + linoleate  (cytosol)
   Genes: ACSL4 or ACSBG1 or ACSL3 or ACSBG2 or SLC27A2 or ACSL1 or ACSL6 or ACSL5 or MEIKIN
   Evidence: PMID 8584017

58. MAR00401, EC 6.2.1.3
   AMP + gamma-linolenoyl-CoA + PPi <-> ATP + CoA + gamma-linolenate  (cytosol)
   Genes: ACSL4 or ACSBG1 or ACSL3 or ACSBG2 or SLC27A2 or ACSL1 or ACSL6 or ACSL5 or MEIKIN
   Evidence: PMID 8584017

59. MAR00405, EC 6.2.1.3
   AMP + dihomo-gamma-linolenoyl-CoA + PPi <-> ATP + CoA + dihomo-gamma-linolenate  (cytosol)
   Genes: ACSL4 or ACSBG1 or ACSL3 or ACSBG2 or SLC27A2 or ACSL1 or ACSL6 or ACSL5 or MEIKIN

60. MAR00409, EC 6.2.1.3
   AMP + arachidonyl-CoA + PPi -> arachidonate + ATP + CoA  (cytosol)
   Genes: ACSL4 or ACSBG1 or ACSL3 or ACSBG2 or SLC27A2 or ACSL1 or ACSL6 or ACSL5 or MEIKIN
   Evidence: PMID 8584017, 12525535, 11889465 Closed in the default model.

61. MAR00413, EC 6.2.1.3
   (7Z,10Z,13Z,16Z)-docosatetraenoyl-CoA + AMP + PPi <-> adrenic acid + ATP + CoA  (cytosol)
   Genes: ACSL4 or ACSBG1 or ACSL3 or ACSBG2 or SLC27A2 or ACSL1 or ACSL6 or ACSL5 or MEIKIN

62. MAR00417, EC 6.2.1.3
   (9Z,12Z,15Z,18Z)-TTA + ATP + CoA <-> (9Z,12Z,15Z,18Z)-tetracosatetraenoyl-CoA + AMP + PPi  (cytosol)
   Genes: ACSL4 or ACSBG1 or ACSL3 or ACSBG2 or SLC27A2 or ACSL1 or ACSL6 or ACSL5 or MEIKIN

63. MAR00421, EC 6.2.1.3
   (6Z,9Z,12Z,15Z,18Z)-TPA + ATP + CoA <-> (6Z,9Z,12Z,15Z,18Z)-tetracosapentaenoyl-CoA + AMP + PPi  (cytosol)
   Genes: ACSL4 or ACSBG1 or ACSL3 or ACSBG2 or SLC27A2 or ACSL1 or ACSL6 or ACSL5 or MEIKIN
   Evidence: PMID 10479480, 9784915, 10479480, 9784915

64. MAR00425, EC 6.2.1.3
   (4Z,7Z,10Z,13Z,16Z)-DPA + ATP + CoA <-> (4Z,7Z,10Z,13Z,16Z)-docosapentaenoyl-CoA + AMP + PPi  (cytosol)
   Genes: ACSL4 or ACSBG1 or ACSL3 or ACSBG2 or SLC27A2 or ACSL1 or ACSL6 or ACSL5 or MEIKIN

65. MAR00429, EC 6.2.1.3
   (11Z,14Z)-eicosadienoic acid + ATP + CoA <-> (11Z,14Z)-eicosadienoyl-CoA + AMP + PPi  (cytosol)
   Genes: ACSL4 or ACSBG1 or ACSL3 or ACSBG2 or SLC27A2 or ACSL1 or ACSL6 or ACSL5 or MEIKIN

66. MAR00433, EC 6.2.1.3
   (13Z,16Z)-docosadienoic acid + ATP + CoA <-> (13Z,16Z)-docosadienoyl-CoA + AMP + PPi  (cytosol)
   Genes: ACSL4 or ACSBG1 or ACSL3 or ACSBG2 or SLC27A2 or ACSL1 or ACSL6 or ACSL5 or MEIKIN

67. MAR00437, EC 6.2.1.3
   10,13,16-docosatrienoyl-CoA + AMP + PPi <-> 10,13,16-docosatriynoic acid + ATP + CoA  (cytosol)
   Genes: ACSL4 or ACSBG1 or ACSL3 or ACSBG2 or SLC27A2 or ACSL1 or ACSL6 or ACSL5 or MEIKIN